Path2Models BMID000000141253: Cysteine and methionine metabolism
Organism: Sodalis glossinidius (strain morsitans)
41 reactions and 23 genes.
The model assigns no subsystems; reactions are grouped by the KEGG pathway of their KEGG reaction, so a group may be only a fragment of its pathway. Arrows are two-way because the pipeline did not curate directions.

reaction | equation | compartment | EC | gene rule | PMID
ATP:L-aspartate 4-phosphotransferase | ATP + L-aspartate(1-) ⇌ 4-phosphonato-L-aspartic acid(2-) + ADP | intracellular | 2.7.2.4 | SG0404 or SG2147 | -
L-Aspartate-4-semialdehyde:NADP+ oxidoreductase (phosphorylating) | H(+) + 4-phosphonato-L-aspartic acid(2-) + NADPH ⇌ L-aspartate 4-semialdehyde + NADP(+) + phosphate | intracellular | 1.2.1.11 | SG2330 | -
L-Homoserine:NAD+ oxidoreductase | H(+) + NADH(2-) + L-aspartate 4-semialdehyde ⇌ L-homoserine zwitterion + NAD(+) | intracellular | 1.1.1.3 | SG0404 | -
L-homoserine:NADP+ oxidoreductase | H(+) + L-aspartate 4-semialdehyde + NADPH ⇌ L-homoserine zwitterion + NADP(+) | intracellular | 1.1.1.3 | SG0404 | -
Succinyl-CoA:L-homoserine O-succinyltransferase | CoA + O-succinyl-L-homoserinate(1-) ⇌ L-homoserine zwitterion + succinyl-CoA(5-) | intracellular | 2.3.1.46 | SG2152 | -
S-methyl-5-thio-D-ribulose-1-phosphate hydro-lyase | H2O + 5-(methylsulfanyl)-2,3-dioxopentyl phosphate(2-) ⇌ S-methyl-5-thio-D-ribulose 1-phosphate(2-) | intracellular | 4.2.1.109 | SG0272 | -
Methylthioadenosine methylthioribohydrolase | adenine + 5-S-methyl-5-thio-alpha-D-ribofuranose ⇌ 5'-S-methyl-5'-thioadenosine + H2O | intracellular | 3.2.2.16, 3.2.2.9 | SG0503 | -
S-adenosylmethioninamine:putrescine 3-aminopropyltransferase | H(+) + spermidine(3+) + 5'-S-methyl-5'-thioadenosine ⇌ putrescine + S-adenosylmethioninaminium | intracellular | 2.5.1.16 | SG0479 | -
S-adenosyl-L-methionine carboxy-lyase [(5-deoxy-5-adenosyl)(3-aminopropyl)methylsulfonium-forming] | H(+) + S-adenosyl-L-methionine ⇌ CO(2) + S-adenosylmethioninaminium | intracellular | 4.1.1.50 | SG0478 | -
S-adenosylmethioninamine:spermidine 3-aminopropyltransferase | H(+) + 5'-S-methyl-5'-thioadenosine + spermine(4+) ⇌ spermidine(3+) + S-adenosylmethioninaminium | intracellular | 2.5.1.16, 2.5.1.22 | SG0479 | -
L-cystathionine L-homocysteine-lyase (deaminating; pyruvate-forming) | H2O + L-cystathionine dizwitterion ⇌ homocysteine zwitterion + NH4(+) + pyruvate | intracellular | 4.4.1.8 | SG0280 | -
5-Methyltetrahydropteroyltri-L-glutamate:L-homocysteine S-methyltransferase | homocysteine zwitterion + 5-methyltetrahydropteroyltri-L-glutamate(4-) ⇌ tetrahydropteroyltri-L-glutamate(4-) + L-methionine zwitterion | intracellular | 2.1.1.14 | SG0092 | -
R07396 | 4-methylthio-2-oxobutanoate + L-glutamate ⇌ 2-oxoglutarate + L-methionine zwitterion | intracellular | 2.6.1.2, 2.6.1.42, 2.6.1.5, 2.6.1.57, 2.6.1.6, 2.6.1.73 | SG2131 | -
L-cysteate:2-oxoglutarate aminotransferase | 2-oxoglutarate + L-cysteate(1-) ⇌ 3-sulfonatopyruvate(2-) + L-glutamate | intracellular | 2.6.1.1 | SG1006 | -
3-sulfino-L-alanine:2-oxoglutarate aminotransferase | 2-oxoglutarate + 3-sulfino-L-alanine ⇌ 3-sulfinyl-pyruvate + L-glutamate | intracellular | 2.6.1.-, 2.6.1.1 | SG1006 | -
L-Cysteine:2-oxoglutarate aminotransferase | 2-oxoglutarate + L-cysteine zwitterion ⇌ 3-mercaptopyruvate + L-glutamate | intracellular | 2.6.1.1, 2.6.1.3 | SG1006 | -
3-Mercaptopyruvate:cyanide sulfurtransferase | pyruvate + trioxidosulfanidosulfate(1-) ⇌ 3-mercaptopyruvate + HSO(3)(-) | intracellular | 2.8.1.2 | SG1765 | -
L-cysteine:2-oxoglutarate aminotransferase | 2-oxoglutarate + L-cysteine zwitterion ⇌ 3-mercaptopyruvate + glutamate(1-) | intracellular | 2.6.1.1 | SG1006 | -
O-acetyl-L-homoserine acetate-lyase (L-homocysteine forming) | H(+) + thioredoxin + trioxidosulfanidosulfate(1-) + O-acetyl-L-homoserine zwitterion ⇌ homocysteine zwitterion + thioredoxin disulfide + acetate + HSO(3)(-) | intracellular | 2.5.1.49 | SG2163 | -
O3-acetyl-L-serine:hydrogen-sulfide 2-amino-2-carboxyethyltransferase | acetate + L-cysteine zwitterion ⇌ O-acetyl-L-serine zwitterion + hydrogen sulfide | intracellular | 2.5.1.47, 2.5.1.49, 2.5.1.65, 4.2.99.8 | SG1700 or SG1705 | -
acetyl-CoA:L-serine O-acetyltransferase | CoA + O-acetyl-L-serine zwitterion ⇌ acetyl-CoA(4-) + L-serine | intracellular | 2.3.1.30 | SG2183 | -
L-Serine hydro-lyase | 2-aminoacrylic acid + H2O ⇌ L-serine | intracellular | 4.3.1.17 | SG1328 | -
O3-Acetyl-L-serine acetate-lyase (adding hydrogen sulfide) | H(+) + S-sulfo-L-cysteine + acetate ⇌ trioxidosulfanidosulfate(1-) + O-acetyl-L-serine zwitterion | intracellular | 2.5.1.47, 2.5.1.48 | SG1705 | -
O4-succinyl-L-homoserine:hydrogen sulfide S-(3-amino-3-carboxypropyl)transferase | O-succinyl-L-homoserinate(1-) + hydrogen sulfide ⇌ homocysteine zwitterion + succinate(2-) | intracellular | 2.5.1.-, 2.5.1.48, 4.2.99.9 | SG2163 | -
S-(5-deoxy-D-ribos-5-yl)-L-homocysteine homocysteine-lyase [(4S)-4,5-dihydroxypentan-2,3-dione-forming] | homocysteine zwitterion + (S)-4,5-dihydroxypentane-2,3-dione ⇌ S-(5-deoxy-D-ribos-5-yl)-L-homocysteine zwitterion | intracellular | 4.4.1.21 | SG0542 | -
S-Adenosyl-L-homocysteine homocysteinylribohydrolase | adenine + S-(5-deoxy-D-ribos-5-yl)-L-homocysteine zwitterion ⇌ S-adenosyl-L-homocysteine + H2O | intracellular | 3.2.2.9 | SG0503 | -
S-Adenosyl-L-methionine:DNA (cytosine-5-)-methyltransferase | H(+) + a DNA 5-methylcytosine + S-adenosyl-L-homocysteine ⇌ DNA-Cytosines + S-adenosyl-L-methionine | intracellular | 2.1.1.37 | SG0727 | -
ATP:L-methionine S-adenosyltransferase | H2O + ATP + L-methionine zwitterion ⇌ diphosphate(3-) + S-adenosyl-L-methionine + phosphate | intracellular | 2.5.1.6 | SG2019 | -
S-Adenosyl-L-methionine:L-homocysteine S-methyltransferase | H(+) + S-adenosyl-L-homocysteine + L-methionine zwitterion ⇌ homocysteine zwitterion + S-adenosyl-L-methionine | intracellular | 2.1.1.-, 2.1.1.10 | SG0092 | -
5-Methyltetrahydrofolate:L-homocysteine S-methyltransferase | L-methionine zwitterion + (6S)-5,6,7,8-tetrahydrofolate ⇌ homocysteine zwitterion + 5-methyltetrahydrofolate(2-) | intracellular | 2.1.1.13, 2.1.1.14 | SG0092 | -
Trimethylaminoacetate:L-homosysteine S-methyltransferase | homocysteine zwitterion + betaine ⇌ N,N-dimethylglycine zwitterion + L-methionine zwitterion | intracellular | 2.1.1.5 | SG0092 | -
L-Methionine:oxygen oxidoreductase (deaminating) | H2O + dioxygen + L-methionine zwitterion ⇌ NH4(+) + hydrogen peroxide + 4-methylthio-2-oxobutanoate | intracellular | 1.4.3.2 | SG2131 | -
1,2-dihydroxy-5-(methylthio)pent-1-en-3-one:oxygen oxidoreductase (formate-forming) | H(+) + 4-methylthio-2-oxobutanoate + formate ⇌ dioxygen + 1,2-dihydroxy-3-keto-5-methylthiopentene | intracellular | 1.13.11.54 | SG0273 | -
1,2-dihydroxy-5-(methylthio)pent-1-en-3-one:oxygen oxidoreductase (formate- and CO-forming) | H(+) + dioxygen + 1,2-dihydroxy-3-keto-5-methylthiopentene ⇌ H(+) + 3-(methylthio)propionate + carbon monoxide(1+) + formate | intracellular | 1.13.11.53 | SG0273 | -
L-Cystine L-Cysteine-lyase (deaminating) | H2O + L-cystine zwitterion ⇌ NH4(+) + pyruvate + 3-disulfanyl-L-alanine zwitterion | intracellular | 4.4.1.1, 4.4.1.8 | SG0280 | -
D-cysteine sulfide-lyase (deaminating; pyruvate-forming) | H2O + D-cysteine zwitterion ⇌ H(+) + NH4(+) + pyruvate + hydrogen sulfide | intracellular | 4.4.1.15 | SG0911 | -
L-Cysteine hydrogen-sulfide-lyase (deaminating; pyruvate-forming) | H2O + L-cysteine zwitterion ⇌ H(+) + NH4(+) + pyruvate + hydrogen sulfide | intracellular | 4.1.99.1, 4.4.1.1, 4.4.1.8 | SG0280 | -
O-acetyl-L-homoserine:hydrogen sulfide S-(3-amino-3-carboxypropyl)transferase | O-acetyl-L-homoserine zwitterion + hydrogen sulfide ⇌ homocysteine zwitterion + acetate | intracellular | 2.5.1.49, 4.2.99.10, 4.2.99.8 | SG2163 | -
O-Acetyl-L-homoserine succinate-lyase (adding cysteine) | H(+) + acetate + L-cystathionine dizwitterion ⇌ L-cysteine zwitterion + O-acetyl-L-homoserine zwitterion | intracellular | 2.5.1.48, 2.5.1.49, 4.2.99.9 | SG2163 | -
O-Succinyl-L-homoserine succinate-lyase (adding cysteine) | H(+) + succinate(2-) + L-cystathionine dizwitterion ⇌ L-cysteine zwitterion + O-succinyl-L-homoserinate(1-) | intracellular | 2.5.1.48, 4.2.99.9 | SG2163 | -
O-Succinyl-L-homoserine succinate-lyase (deaminating; 2-oxobutanoate-forming) | H(+) + H2O + O-succinyl-L-homoserinate(1-) ⇌ 2 H(+) + NH4(+) + 2-oxobutanoate + succinate(2-) | intracellular | 2.5.1.48, 4.2.99.9 | SG2163 | -